Membrane Metabolism in an organism or community that the file does not name
Subsystem of GCF_000008765.1-checkpoint (canc1993/cheshire-gapfilling), a genome-scale metabolic model of an organism or community that the file does not name. It holds 9 reactions and 2 genes.
The model file names no subsystems; reactions are grouped by the subsystem or pathway that their identifiers have in BiGG, VMH, KEGG or MetaCyc, so a group may be only a fragment of its pathway.

reaction | equation | compartment | EC | gene rule | PMID
FASm220 | 3 H+ + (S)-Methylmalonyl-CoA + 2 NADPH + Arachidic acid -> CO2 + CoA + H2O + 2 NADP+ + Methyl behenic acid | cytosol | - | NP_349947.1 | -
FASm240 | 3 H+ + (S)-Methylmalonyl-CoA + 2 NADPH + Methyl behenic acid -> CO2 + CoA + H2O + 2 NADP+ + Dimethyl lignoceric acid | cytosol | - | NP_349947.1 | -
FASm260 | 3 H+ + (S)-Methylmalonyl-CoA + 2 NADPH + Dimethyl lignoceric acid -> CO2 + CoA + H2O + 2 NADP+ + Tri-methyl hexacosanoate | cytosol | - | NP_349947.1 | -
FASm280 | 3 H+ + (S)-Methylmalonyl-CoA + 2 NADPH + Tri-methyl hexacosanoate -> CO2 + CoA + H2O + 2 NADP+ + Tetra-methyl octacosanoate | cytosol | - | NP_349947.1 | -
PDIMAS | 2 H+ + 2 Tetra-methyl octacosanoate + Phthiocerol A -> 2 H2O + Phthiocerol dimycocerosate A (Mtb) | cytosol | - | - | -
PREPTHS | 14 H+ + 2 Malonyl-CoA + 2 (S)-Methylmalonyl-CoA + 10 NADPH + Eicosanoyl-ACP (n-C20:0) -> 2 CO2 + 4 CoA + 5 H2O + 10 NADP+ + Phthiocerol precursor bound ACP | cytosol | - | NP_349947.1 | -
PREPHACPH | H2O + Phthiocerol precursor bound ACP -> Acyl carrier protein + H+ + Phthiocerol precursor | cytosol | - | NP_347658.1 | -
PHTHDLS | H+ + Phthiocerol precursor -> CO2 + Phthiodolone | cytosol | - | - | -
PHTHS | S-Adenosyl-L-methionine + NADPH + Phthiodolone -> S-Adenosyl-L-homocysteine + NADP+ + Phthiocerol A | cytosol | - | - | -